# Biosynthesis of nucleotide sugars - Chlamydia trachomatis RC-J/971
KEGG pathway cttj01250
Organism: Chlamydia trachomatis RC-J/971 (Prokaryotes > Bacteria > Chlamydiota > Chlamydia)
The steps and any description are KEGG's general ones. This genome's genes are matched to them by orthology.
Class: Pathway map

## UDP-MurNAc biosynthesis, Fru-6P => UDP-MurNAc (module M00995, complete in this genome)
(1) D-Fructose 6-phosphate => D-Glucosamine 6-phosphate. L-Glutamine + D-Fructose 6-phosphate <=> L-Glutamate + D-Glucosamine 6-phosphate (R00768, EC 2.6.1.16). Catalysed by glutamine---fructose-6-phosphate transaminase (isomerizing): CTRC971_04355.
(2) D-Glucosamine 6-phosphate => alpha-D-Glucosamine 1-phosphate. alpha-D-Glucosamine 1-phosphate <=> D-Glucosamine 6-phosphate (R02060, EC 5.4.2.10). Catalysed by phosphoglucosamine mutase: glmM (CTRC971_04350).
(3) alpha-D-Glucosamine 1-phosphate => N-Acetyl-alpha-D-glucosamine 1-phosphate. Acetyl-CoA + alpha-D-Glucosamine 1-phosphate <=> CoA + N-Acetyl-alpha-D-glucosamine 1-phosphate (R05332, EC 2.3.1.157). Catalysed by bifunctional UDP-N-acetylglucosamine pyrophosphorylase / glucosamine-1-phosphate N-acetyltransferase: CTRC971_03325.
(4) N-Acetyl-alpha-D-glucosamine 1-phosphate => UDP-N-acetyl-alpha-D-glucosamine. UTP + N-Acetyl-alpha-D-glucosamine 1-phosphate <=> Diphosphate + UDP-N-acetyl-alpha-D-glucosamine (R00416, EC 2.7.7.23). Catalysed by UDP-N-acetylglucosamine/UDP-N-acetylgalactosamine diphosphorylase: CTRC971_03785; bifunctional UDP-N-acetylglucosamine pyrophosphorylase / glucosamine-1-phosphate N-acetyltransferase: CTRC971_03325.
(5) UDP-N-acetyl-alpha-D-glucosamine => UDP-N-acetyl-3-(1-carboxyvinyl)-D-glucosamine. Phosphoenolpyruvate + UDP-N-acetyl-alpha-D-glucosamine <=> UDP-N-acetyl-3-(1-carboxyvinyl)-D-glucosamine + Orthophosphate (R00660, EC 2.5.1.7). Catalysed by UDP-N-acetylglucosamine 1-carboxyvinyltransferase: CTRC971_02385.
(6) UDP-N-acetyl-3-(1-carboxyvinyl)-D-glucosamine => UDP-N-acetylmuramate. UDP-N-acetylmuramate + NAD+ <=> UDP-N-acetyl-3-(1-carboxyvinyl)-D-glucosamine + NADH + H+ (R03191, EC 1.3.1.98). Catalysed by UDP-N-acetylmuramate dehydrogenase: murB (CTRC971_04435). Alternatively: UDP-N-acetylmuramate + NADP+ <=> UDP-N-acetyl-3-(1-carboxyvinyl)-D-glucosamine + NADPH + H+ (R03192, EC 1.3.1.98). Catalysed by UDP-N-acetylmuramate dehydrogenase: murB.

## CMP-KDO biosynthesis, ribulose-5P => CMP-KDO (module M00063, partly present)
(1) D-Ribulose 5-phosphate => D-Arabinose 5-phosphate. D-Arabinose 5-phosphate <=> D-Ribulose 5-phosphate (R01530, EC 5.3.1.13). Catalysed by arabinose-5-phosphate isomerase: CTRC971_02070.
(2) D-Arabinose 5-phosphate => 3-Deoxy-D-manno-octulosonate 8-phosphate. 3-Deoxy-D-manno-octulosonate 8-phosphate + Orthophosphate <=> Phosphoenolpyruvate + D-Arabinose 5-phosphate + H2O (R03254, EC 2.5.1.55). Catalysed by 2-dehydro-3-deoxyphosphooctonate aldolase (KDO 8-P synthase): CTRC971_03470.
(3) 3-Deoxy-D-manno-octulosonate 8-phosphate => 3-Deoxy-D-manno-octulosonate. Reaction R03350. No gene is listed for this step.
(4) 3-Deoxy-D-manno-octulosonate => CMP-3-deoxy-D-manno-octulosonate. CTP + 3-Deoxy-D-manno-octulosonate <=> Diphosphate + CMP-3-deoxy-D-manno-octulosonate (R03351, EC 2.7.7.38). Catalysed by 3-deoxy-manno-octulosonate cytidylyltransferase (CMP-KDO synthetase): CTRC971_00940.

## Further reactions
* D-Mannose 6-phosphate <=> D-Mannose 1-phosphate (R01818, EC 5.4.2.8). Catalysed by phosphomannomutase: CTRC971_01515.
* N-Acetyl-alpha-D-galactosamine 1-phosphate => UDP-N-acetyl-D-galactosamine. UTP + N-Acetyl-alpha-D-galactosamine 1-phosphate <=> Diphosphate + UDP-N-acetyl-D-galactosamine (R10183, EC 2.7.7.83). Catalysed by UDP-N-acetylglucosamine/UDP-N-acetylgalactosamine diphosphorylase: CTRC971_03785.
* D-Glucose 1-phosphate => ADP-glucose. ATP + D-Glucose 1-phosphate <=> Diphosphate + ADP-glucose (R00948, EC 2.7.7.27). Catalysed by glucose-1-phosphate adenylyltransferase: CTRC971_02580.
* alpha-D-Glucose 6-phosphate <=> D-Fructose 6-phosphate (R13199, EC 5.3.1.9). Catalysed by glucose-6-phosphate isomerase: pgi (CTRC971_01965).

## Modules complete in this genome
* UDP-GlcNAc biosynthesis, prokaryotes, Fru-6P => UDP-GlcNAc (M00909)
* UDP-MurNAc biosynthesis, Fru-6P => UDP-MurNAc (M00995)
